Generated by homology with MetaCyc database (JunGeng/Microbiota-D3): L-cysteine biosynthesis VI (from L-methionine)
Organism: Enterococcus faecalis V583
4 reactions and 4 genes.

1. S-adenosylhomocysteine nucleosidase (ADENOSYLHOMOCYSTEINE-NUCLEOSIDASE-RXN), EC 3.2.2.9
   S-adenosyl-L-homocysteine + H2O -> adenine + S-ribosyl-L-homocysteine  (system)
   Genes: NP_816328.1

2. S-ribosylhomocysteine lyase (RIBOSYLHOMOCYSTEINASE-RXN), EC 4.4.1.21
   S-ribosyl-L-homocysteine -> autoinducer 2 + L-homocysteine  (system)
   Genes: NP_814911.1

3. cystathionine beta-synthase (CYSTATHIONINE-BETA-SYNTHASE-RXN), EC 4.2.1.22
   L-homocysteine + L-serine <-> L-cystathionine + H2O  (system)
   Genes: NP_814081.1

4. cystathionine gamma-synthase;cystathionine gamma-lyase;O-succinylhomoserine(thiol)-lyase (O-SUCCHOMOSERLYASE-RXN), EC 2.5.1.48
   L-cysteine + O-succinyl-L-homoserine <-> L-cystathionine + H+ + succinate  (system)
   Genes: NP_814082.1